A KEGG organism pathway
Organism: Escherichia coli O150:H5 SE15 (commensal) (Prokaryotes > Bacteria > Enterobacteria > Escherichia)
The steps and any description are KEGG's general ones. This genome's genes are matched to them by orthology.

[Interactions and regulation (reference wiring, genes placed by orthology)]
- Orthophosphate is linked to ECSF_0360 [phoR] (relation type not given).
- ECSF_0360 [phoR] activates ECSF_0359 [phoB] by phosphorylation.
- ECSF_0359 [phoB] induces expression of ECSF_0344 [ALP].
- Nitrate/Nitrite is linked to ECSF_1199 [narX] and ECSF_2321 [narQ] (relation type not given).
- ECSF_1199 [narX] activates ECSF_1198 [narL] by phosphorylation.
- ECSF_1198 [narL] represses expression of ECSF_4044 [frdA], ECSF_4043 [frdB], ECSF_4042 [frdC] and ECSF_4041 [frdD].
- ECSF_1198 [narL] induces expression of ECSF_1384 [narG]/ECSF_1202 [narG], ECSF_1383 [narH]/ECSF_1203 [narH], ECSF_1382 [narJ]/ECSF_1204 [narJ], ECSF_1381 [narI]/ECSF_1205 [narI], ECSF_1387 [fdnG]/ECSF_1388 [fdnG], ECSF_1389 [fdnH] and ECSF_1390 [fdnI].
- ECSF_2321 [narQ] activates ECSF_2074 [narP] and ECSF_1198 [narL] by phosphorylation.
- ECSF_2074 [narP] induces expression of ECSF_1387 [fdnG]/ECSF_1388 [fdnG], ECSF_1389 [fdnH] and ECSF_1390 [fdnI].
- Magnesium cation is linked to ECSF_1029 [phoQ] (relation type not given).
- ECSF_1029 [phoQ] activates ECSF_1030 [phoP] by phosphorylation.
- Polymyxin B is linked to ECSF_1029 [phoQ] (relation type not given).
- Potassium cation is linked to ECSF_3226 [envZ] (relation type not given).
- ECSF_3226 [envZ] activates ECSF_3227 [ompR] by phosphorylation.
- ECSF_3227 [ompR] induces expression of ECSF_2097 [ompC] and ECSF_0850 [ompF]/ECSF_1815 [ompF].
- D-Glucose 6-phosphate is linked to ECSF_3514 [uhpC] (relation type not given).
- ECSF_3514 [uhpC] activates ECSF_3515 [uhpB].
- ECSF_3515 [uhpB] activates ECSF_3516 [uhpA] by phosphorylation.
- ECSF_3516 [uhpA] induces expression of ECSF_3513 [uhpT].
- ECSF_1470 [rstB] activates ECSF_1469 [rstA] by phosphorylation.
- ECSF_3772 [cpxA] activates ECSF_3773 [cpxR] by phosphorylation.
- ECSF_3773 [cpxR] induces expression of ECSF_0178 [degP] and ECSF_2939 [mzrA].
- ECSF_2939 [mzrA] activates ECSF_3226 [envZ].
- ECSF_4334 [creC] activates ECSF_4333 [creB] by phosphorylation.
- D-Glucose is linked to the complex of ECSF_2100 [rcsC] + ECSF_0212 [rcsF] (relation type not given).
- The complex of ECSF_2100 [rcsC] + ECSF_0212 [rcsF] activates ECSF_2098 [rcsD] by phosphorylation.
- ECSF_2098 [rcsD] activates the complex of ECSF_1803 [rcsA] + ECSF_2099 [rcsB] by phosphorylation.
- ECSF_1768 [sdiA] activates ECSF_1766 [uvrY].
- ECSF_2489 [csrA] induces expression of ECSF_2577 [barA].
- ECSF_2577 [barA] activates ECSF_1766 [uvrY] by phosphorylation.
- Fe3+ is linked to ECSF_3992 [basS] (relation type not given).
- ECSF_3992 [basS] activates ECSF_3993 [basR] by phosphorylation.
- ECSF_3993 [basR] induces expression of ECSF_2133 [arnB].
- Copper is linked to ECSF_0500 [cusS] (relation type not given).
- ECSF_0500 [cusS] activates ECSF_0501 [cusR] by phosphorylation.
- ECSF_0501 [cusR] induces expression of ECSF_0502 [cusC], ECSF_0503 [cusF], ECSF_0504 [cusB] and ECSF_0505 [cusA].
- ECSF_1966 [baeS] activates ECSF_1967 [baeR] by phosphorylation.
- ECSF_1967 [baeR] induces expression of ECSF_1965 [mdtD] and ECSF_2322 [acrD].
- ECSF_1967 [baeR] represses expression of ECSF_1962 [mdtA], ECSF_1963 [mdtB] and ECSF_1964 [mdtC].
- ECSF_2240 [evgS] activates ECSF_2239 [evgA] by phosphorylation.
- ECSF_2239 [evgA] represses expression of ECSF_2238 [emrK] and ECSF_2237 [emrY].
- ECSF_2239 [evgA] induces expression of ECSF_1407 [safA].
- ECSF_1407 [safA] activates ECSF_1029 [phoQ].
- Trimethylamine N-oxide is linked to ECSF_0900 [torS] (relation type not given).
- ECSF_0900 [torS] activates ECSF_0902 [torR] by phosphorylation.
- ECSF_0902 [torR] induces expression of ECSF_0903 [torC], ECSF_0904 [torA] and ECSF_0905 [torD].
- L-Noradrenaline/L-Adrenaline activates ECSF_2860 [qseC].
- ECSF_2860 [qseC] activates ECSF_2859 [qseB] by phosphorylation.
- ECSF_2859 [qseB] induces expression of ECSF_1776 [fliC], ECSF_1774 [fliA], ECSF_1748 [motA], ECSF_1750 [flhD] and ECSF_1749 [flhC].
- Potassium cation activates ECSF_0630 [kdpD].
- ECSF_0630 [kdpD] activates ECSF_0629 [kdpE] by phosphorylation.
- ECSF_0629 [kdpE] induces expression of ECSF_0633 [kdpA], ECSF_0632 [kdpB] and ECSF_0631 [kdpC].
- Ubiquinone/Menaquinone/2-Demethylmenaquinone inhibits ECSF_3042 [arcB].
- ECSF_3042 [arcB] activates ECSF_4336 [arcA] by phosphorylation.
- ECSF_0182 [glnD] activates ECSF_2392 [glnB].
- ECSF_2392 [glnB] activates ECSF_3722 [glnL].
- ECSF_3722 [glnL] activates ECSF_3721 [glnG] by phosphorylation.
- ECSF_3721 [glnG] induces expression of ECSF_3723 [glnA].
- Acetoacetate is linked to ECSF_2101 [atoS] (relation type not given).
- ECSF_2101 [atoS] activates ECSF_2102 [atoC] by phosphorylation.
- ECSF_2102 [atoC] induces expression of ECSF_2103 [atoD], ECSF_2104 [atoA], ECSF_2105 [atoE] and ECSF_2659 [ACAT]/ECSF_2106 [ACAT].
- Zinc cation/Lead is linked to ECSF_3857 [zraS] (relation type not given).
- ECSF_3857 [zraS] activates ECSF_3858 [zraR] by phosphorylation.
- ECSF_3858 [zraR] induces expression of ECSF_3856 [zraP].
- Nitrogen is linked to ECSF_3722 [glnL] (relation type not given).
- Succinate/(S)-Malate/L-Aspartate is linked to ECSF_3924 [dctB] (relation type not given).
- ECSF_3924 [dctB] activates ECSF_3923 [dctD] by phosphorylation.
- ECSF_3923 [dctD] induces expression of ECSF_3356 [dctA].
- L-Noradrenaline/L-Adrenaline is linked to ECSF_2860 [qseC] (relation type not given).
- ECSF_2860 [qseC] indirectly activates ECSF_2395 [glrK].
- ECSF_2395 [glrK] activates the complex of ECSF_2393 [glrR] + ECSF_3034 [rpoN] by phosphorylation.
- The complex of ECSF_1746 [cheA] + ECSF_2915 [aer]/ECSF_4289 [tsr]/ECSF_1744 [tar] + ECSF_1745 [cheW] activates ECSF_1741 [cheY] and ECSF_1742 [cheB] by phosphorylation.
- ECSF_1742 [cheB] inhibits ECSF_2915 [aer]/ECSF_4289 [tsr]/ECSF_1744 [tar] by demethylation.
- ECSF_1743 [cheR] activates ECSF_2915 [aer]/ECSF_4289 [tsr]/ECSF_1744 [tar] by methylation.
- Citrate is linked to ECSF_0559 [dpiB] (relation type not given).
- ECSF_0559 [dpiB] activates ECSF_0560 [dpiA] by phosphorylation.
- ECSF_0560 [dpiA] induces expression of ECSF_0558 [citC], ECSF_0557 [citD], ECSF_0556 [citE], ECSF_0555 [citF], ECSF_0554 [citX], ECSF_0553 [citG] and ECSF_0552 [citT].
- Fumarate is linked to ECSF_4005 [dcuS] (relation type not given).
- ECSF_4005 [dcuS] activates ECSF_4004 [dcuR] by phosphorylation.
- ECSF_4004 [dcuR] induces expression of ECSF_4002 [dcuB].
- ECSF_0970 [flgM] inhibits ECSF_1774 [fliA].

[Genes]
- ECSF_0360: two-component sensor kinase [K07636; EC 2.7.13.3]
- ECSF_0359: two-component response regulator [K07657]
- ECSF_0344: alkaline phosphatase [K01077; EC 3.1.3.1]
- ECSF_3576: phosphate ABC transporter substrate binding component [K02040]
- ECSF_1029: two-component sensor kinase [K07637; EC 2.7.13.3]
- ECSF_1030: two-component transcriptional regulator [K07660]
- ECSF_3226: two-component sensor kinase [K07638; EC 2.7.13.3]
- ECSF_3227: two-component response regulator [K07659]
- ECSF_2097: outer membrane porin OmpC [K09475]
- ECSF_0850: conserved hypothetical protein [K09476]
- ECSF_1815: conserved hypothetical protein [K09476]
- ECSF_3772: two-component sensor kinase [K07640; EC 2.7.13.3]
- ECSF_3773: two-component response regulator [K07662]
- ECSF_2939: conserved hypothetical protein [K25864]
- ECSF_1470: two-component sensor kinase [K07639; EC 2.7.13.3]
- ECSF_1469: two-component response regulator [K07661]
- ECSF_0178: conserved hypothetical protein [K04771; EC 3.4.21.107]
- ECSF_4334: two-component sensor kinase [K07641; EC 2.7.13.3]
- ECSF_4333: two-component regulator protein [K07663]
- ECSF_1966: two-component sensor kinase [K07642; EC 2.7.13.3]
- ECSF_1967: two-component response regulator [K07664]
- ECSF_1962: conserved hypothetical protein [K07799]
- ECSF_1963: conserved hypothetical protein [K07788]
- ECSF_1964: putative transport protein [K07789]
- ECSF_1965: putative transport protein [K18326]
- ECSF_2322: multidrug resistance protein [K18324]
- ECSF_3992: two-component sensory kinase [K07643; EC 2.7.13.3]
- ECSF_3993: two-component response regulator [K07771]
- ECSF_2133: conserved hypothetical protein [K07806; EC 2.6.1.87]
- ECSF_0500: putative two-component sensor kinase [K07644; EC 2.7.13.3]
- ECSF_0501: putative two-component response regulator [K07665]
- ECSF_0502: conserved hypothetical protein [K07796]
- ECSF_0503: putative cation efflux system protein CusC [K07810]
- ECSF_0504: putative cation efflux system protein CusB [K07798]
- ECSF_0505: putative cation efflux system protein CusA [K07787]
- ECSF_2860: two-component sensor kinase [K07645; EC 2.7.13.3]
- ECSF_2859: two-component response regulator [K07666]
- ECSF_1750: transcriptional activator [K02403]
- ECSF_1749: transcriptional activator [K02402]
- ECSF_1776: flagellar protein FliC [K02406]
- ECSF_1774: RNA polymerase sigma factor for flagellar operon [K02405]
- ECSF_1748: proton conductor component of motor [K02556]
- ECSF_0630: two-component sensor kinase [K07646; EC 2.7.13.3]
- ECSF_0629: two-component response regulator [K07667]
- ECSF_0633: potassium-transporting ATPase subunit A [K01546]
- ECSF_0632: potassium-transporting ATPase subunit B [K01547; EC 7.2.2.6]
- ECSF_0631: potassium-transporting ATPase subunit C [K01548]
- ECSF_0900: two-component sensor kinase [K07647; EC 2.7.13.3]
- ECSF_0902: two-component response regulator [K07772]
- ECSF_0903: cytochrome c-type protein [K03532]
- ECSF_0904: trimethylamine N-oxide reductase subunit [K07811; EC 1.7.2.3]
- ECSF_0905: cytoplasmic chaperone TorD [K03533]
- ECSF_3042: aerobic respiration sensor-response protein [K07648; EC 2.7.13.3]
- ECSF_4336: aerobic respiration control protein [K07773]
- ECSF_3684: conserved hypothetical protein [K07793]
- ECSF_0075: conserved hypothetical protein [K07793]
- ECSF_0074: hypothetical protein [K07794]
- ECSF_3685: conserved hypothetical protein [K07794]
- ECSF_3686: conserved hypothetical protein [K07795]
- ECSF_3546: DNA replication initiator protein DnaA [K02313]
- ECSF_0524: ferrienterochelin receptor precursor [K19611]
- ECSF_0559: two-component sensor kinase [K07700; EC 2.7.13.3]
- ECSF_0560: two-component response regulator [K07702]
- ECSF_0558: citrate lyase synthetase [K01910; EC 6.2.1.22]
- ECSF_0557: citrate lyase gamma subunit [K01646]
- ECSF_0556: citrate lyase beta subunit [K01644; EC 4.1.3.34]
- ECSF_0555: citrate lyase alpha subunit [K01643; EC 2.8.3.10]
- ECSF_0554: apo-citrate lyase phosphoribosyl-dephospho-CoA transferase [K05964; EC 2.7.7.61]
- ECSF_0553: triphosphoribosyl-dephospho-CoA transferase [K05966; EC 2.4.2.52]
- ECSF_0552: citrate:succinate transport protein [K09477]
- ECSF_4005: two-component sensor kinase [K07701; EC 2.7.13.3]
- ECSF_4004: two-component response regulator [K07703]
- ECSF_4002: anaerobic C4-dicarboxylate transport protein [K07792]
- ECSF_1394: NAD-linked malate dehydrogenase [K00027; EC 1.1.1.38]
- ECSF_1199: nitrate/nitrite two-component sensor kinase [K07673; EC 2.7.13.3]
- ECSF_1198: nitrate/nitrite two-component response regulator [K07684]
- ECSF_2321: nitrate/nitrite sensor protein [K07674; EC 2.7.13.3]
- ECSF_2074: nitrate/nitrite response regulator [K07685]
- ECSF_1384: cryptic nitrate reductase 2 alpha subunit [K00370; EC 1.7.5.1, 1.7.99.-]
- ECSF_1202: nitrate reductase 1 alpha subunit [K00370; EC 1.7.5.1, 1.7.99.-]
- ECSF_1383: cryptic nitrate reductase 2 beta subunit [K00371; EC 1.7.5.1, 1.7.99.-]
- ECSF_1203: nitrate reductase 1 beta subunit [K00371; EC 1.7.5.1, 1.7.99.-]
- ECSF_1381: cryptic nitrate reductase 2 gamma subunit [K00374; EC 1.7.5.1, 1.7.99.-]
- ECSF_1205: nitrate reductase 1 gamma subunit [K00374; EC 1.7.5.1, 1.7.99.-]
- ECSF_1382: cryptic nitrate reductase 2 delta subunit [K00373]
- ECSF_1204: nitrate reductase 1 delta subunit [K00373]
- ECSF_1387: truncated formate dehydrogenase-N alpha subunit [K08348; EC 1.17.5.3]
- ECSF_1388: truncated formate dehydrogenase-N alpha subunit [K08348; EC 1.17.5.3]
- ECSF_1389: formate dehydrogenase-N beta subunit [K08349]
- ECSF_1390: formate dehydrogenase-N gamma subunit [K08350]
- ECSF_4044: fumarate reductase flavoprotein subunit [K00244; EC 1.3.5.1]
- ECSF_4043: fumarate reductase iron-sulfur subunit [K00245; EC 1.3.5.1]
- ECSF_4042: fumarate reductase membrane anchor polypeptide [K00246]
- ECSF_4041: fumarate reductase membrane anchor polypeptide [K00247]
- ECSF_3514: conserved hypothetical protein [K07783]
- ECSF_3515: two-component sensor kinase [K07675; EC 2.7.13.3]
- ECSF_3516: two-component response regulator [K07686]
- ECSF_3513: hexose phosphate transport protein [K07784]
- ECSF_0212: exopolysaccharide synthesis regulator [K06080]
- ECSF_2100: two-component sensor kinase [K07677; EC 2.7.13.3]
- ECSF_2098: two-component sensor kinase [K07676; EC 2.7.13.3]
- ECSF_1803: putative transcriptional regulator for capsule biosynthesis [K07781]
- ECSF_2099: two-component response regulator [K07687]
- ECSF_2577: two-component sensor kinase [K07678; EC 2.7.13.3]
- ECSF_1766: two-component response regulator [K07689]
- ECSF_1768: transcriptional regulator of ftsQAZ gene cluster [K07782]
- ECSF_2489: carbon storage regulator [K03563]
- ECSF_2240: two-component sensor kinase [K07679; EC 2.7.13.3]
- ECSF_2239: two-component response regulator [K07690]
- ECSF_2238: multidrug resistance protein [K07797]
- ECSF_2237: multidrug resistance protein [K07786]
- ECSF_1407: conserved hypothetical protein [K23236]
- ECSF_4040: beta-lactamase [K01467; EC 3.5.2.6]
- ECSF_1413: putative fimbrial chaperone protein [K07346]
- ECSF_4257: type I fimbrial chaperone [K07346]
- ECSF_0164: putative type I fimbrial chaperone [K07346]
- ECSF_0152: putative fimbrial usher protein [K07347]
- ECSF_0165: putative outer membrane protein [K07347]
- ECSF_1991: conserved hypothetical protein [K07347]
- ECSF_1412: putative fimbrial usher protein [K07347]
- ECSF_4008: conserved hypothetical protein [K07347]
- ECSF_4258: fimbrial usher protein FimD [K07347]
- ECSF_0182: uridylyltransferase [K00990; EC 2.7.7.59]
- ECSF_2392: nitrogen regulator [K04751]
- ECSF_3722: two-component sensor kinase [K07708; EC 2.7.13.3]
- ECSF_3721: two-component regulator protein [K07712]
- ECSF_3723: glutamine synthetase [K01915; EC 6.3.1.2]
- ECSF_3857: two-component sensor kinase [K07709; EC 2.7.13.3]
- ECSF_3858: two-component regulator [K07713]
- ECSF_3856: zinc-binding periplasmic protein [K07803]
- ECSF_2101: two-component sensor kinase [K07710; EC 2.7.13.3]
- ECSF_2102: two-component response regulator [K07714]
- ECSF_2103: acetate CoA-transferase alpha subunit [K01034; EC 2.8.3.8, 2.8.3.9]
- ECSF_2104: acetate CoA-transferase beta subunit [K01035; EC 2.8.3.8, 2.8.3.9]
- ECSF_2105: short chain fatty acid transport protein [K02106]
- ECSF_2659: putative acyltransferase [K00626; EC 2.3.1.9]
- ECSF_2106: acetyl-CoA acetyltransferase [K00626; EC 2.3.1.9]
- ECSF_3924: conserved hypothetical protein [K10125; EC 2.7.13.3]
- ECSF_3923: conserved hypothetical protein [K10126]
- ECSF_3356: C4-dicarboxylate transport protein [K11103]
- ECSF_3034: RNA polymerase sigma-54 factor [K03092]
- ECSF_2395: two-component sensor kinase [K07711; EC 2.7.13.3]
- ECSF_2393: two-component response regulator [K07715]
- ECSF_2828: hydrogenase-2 small subunit [K06282; EC 1.12.99.6]
- ECSF_0886: hydrogenase-1 small subunit [K06282; EC 1.12.99.6]
- ECSF_0887: hydrogenase-1 large subunit [K06281; EC 1.12.99.6]
- ECSF_2825: hydrogenase-2 large subunit [K06281; EC 1.12.99.6]
- ECSF_0888: putative Ni/Fe-hydrogenase 1 b-type cytochrome subunit [K03620]
- ECSF_1743: chemotaxis protein methyltransferase [K00575; EC 2.1.1.80]
- ECSF_4289: methyl-accepting chemotaxis protein I [K05874]
- ECSF_1744: methyl-accepting chemotaxis protein II [K05875]
- ECSF_2915: aerotaxis sensor receptor [K03776]
- ECSF_1745: positive regulator of CheA protein activity [K03408]
- ECSF_1746: chemotaxis protein CheA [K03407; EC 2.7.13.3]
- ECSF_1741: chemotactic response regulator CheY [K03413]
- ECSF_1742: chemotactic response regulator CheB [K03412; EC 3.1.1.61, 3.5.1.44]
- ECSF_0590: glutamate/aspartate ABC transporter ATP-binding component [K10004; EC 7.4.2.1]
- ECSF_0591: glutamate/aspartate ABC transporter permease component [K10002]
- ECSF_0592: glutamate/aspartate ABC transporter permease component [K10003]
- ECSF_0593: glutamate/aspartate ABC transporter substrate binding component [K10001]
- ECSF_3184: cyclic AMP receptor protein [K10914]
- ECSF_0448: putative glutaminase [K01425; EC 3.5.1.2]
- ECSF_1422: putative glutaminase [K01425; EC 3.5.1.2]
- ECSF_0892: cytochrome D ubiquinol oxidase subunit I [K00425; EC 7.1.1.7]
- ECSF_0666: cytochrome d ubiquinol oxidase subunit I [K00425; EC 7.1.1.7]
- ECSF_0893: cytochrome D ubiquinol oxidase subunit II [K00426; EC 7.1.1.7]
- ECSF_0667: cytochrome d ubiquinol oxidase subunit II [K00426; EC 7.1.1.7]
- ECSF_2877: outer membrane channel protein [K12340]
- ECSF_1951: putative polysaccharide export protein [K01991]
- ECSF_1950: putative protein-tyrosine phosphatase [K25307; EC 3.1.3.48]
- ECSF_1949: putative tyrosine-protein kinase [K16692; EC 2.7.10.3]
- ECSF_3626: UDP-N-acetyl glucosamine-2-epimerase [K01791; EC 5.1.3.14]
- ECSF_3627: UDP-N-acetyl-D-mannosaminuronic acid dehydrogenase [K02472; EC 1.1.1.336]
- ECSF_0698: putative pectinesterase [K01051; EC 3.1.1.11]
- ECSF_0970: negative regulator of flagellin synthesis [K02398]

This pathway is Two-component system - Escherichia coli O150:H5 SE15 (commensal).
KEGG pathway ese02020
Class: Environmental Information Processing > Signal transduction
